# De Novo Triacylglycerol Biosynthesis TG(i-22:0/i-21:0/i-24:0) (SMP0042390, PW043294)

Organism: Homo sapiens
Category: Metabolic

## Reactions and transport
1. NADH + Dihydroxyacetone phosphate + Hydrogen Ion => NAD + Glycerol 3-phosphate; enzyme: Glycerol-3-phosphate dehydrogenase [NAD(+)], cytoplasmic (GPD1)
2. Isodocosanoyl-CoA + Glycerol 3-phosphate => Coenzyme A + LPA(i-22:0/0:0); enzyme: Glycerol-3-phosphate acyltransferase 1, mitochondrial (GPAM)
3. Isoheneicosanoyl-CoA + LPA(i-22:0/0:0) => Coenzyme A + PA(i-22:0/i-21:0); enzyme: 1-acyl-sn-glycerol-3-phosphate acyltransferase alpha (AGPAT1)
4. Water + PA(i-22:0/i-21:0) => DG(i-22:0/i-21:0/0:0) + Phosphate; enzyme: Phosphatidate phosphatase LPIN1 (LPIN1)
5. DG(i-22:0/i-21:0/0:0) + Isotetracosanoyl-CoA => Coenzyme A + TG(i-22:0/i-21:0/i-24:0); enzyme: Diacylglycerol O-acyltransferase 1 (DGAT1)

## Linked pathways
Glycolysis via Dihydroxyacetone phosphate

## Proteins
Glycerol-3-phosphate acyltransferase 1, mitochondrial (GPAM, Q9HCL2); Glycerol-3-phosphate dehydrogenase [NAD(+)], cytoplasmic (GPD1, P21695); 1-acyl-sn-glycerol-3-phosphate acyltransferase alpha (AGPAT1, Q99943); Diacylglycerol O-acyltransferase 1 (DGAT1, O75907); Phosphatidate phosphatase LPIN1 (LPIN1, Q14693)

## Metabolites
Coenzyme A; DG(i-22:0/i-21:0/0:0); Dihydroxyacetone phosphate; Glycerol 3-phosphate; Hydrogen Ion; Isodocosanoyl-CoA; Isoheneicosanoyl-CoA; Isotetracosanoyl-CoA; LPA(i-22:0/0:0); NAD; NADH; PA(i-22:0/i-21:0); Phosphate; TG(i-22:0/i-21:0/i-24:0); Water

## Description
A triglyceride (TG, triacylglycerol, TAG, or triacylglyceride) is an ester derived from glycerol and three fatty acids. Triglycerides are the main constituents of body fat in humans and other animals, as well as vegetable fat. They are also present in the blood to enable the bidirectional transference of adipose fat and blood glucose from the liver, and are a major component of human skin oils. (Wikipedia) De novo biosynthesis of triglycerides is also known as the phosphatidic acid pathway, and it is mainly associated with the liver and adipose tissue. All membrane-localized enzymes are coloured dark green in the image. First, dihydroxyacetone phosphate (or glycerone phosphate) from glycolysis is used by the cytosolic enzyme glycerol-3-phosphate dehydrogenase [NAD(+)] to synthesize sn-glycerol 3-phosphate. Second, the mitochondrial outer membrane enzyme glycerol-3-phosphate acyltransferase esterifies an acyl-group to the sn-1 position of sn-glycerol 3-phosphate to form 1-acyl-sn-glycerol 3-phosphate (lysophosphatidic acid or LPA). The next three steps are localized to the endoplasmic reticulum membrane. The enzyme 1-acyl-sn-glycerol-3-phosphate acyltransferase converts LPA into phosphatidic acid (1,2-diacyl-sn-glycerol 3-phosphate) by esterifying an acyl-group to the sn-2 position of the glycerol backbone. Next, magnesium-dependent phosphatidate phosphatase catalyzes the conversion of phosphatidic acid into diacylglycerol. Last, the enzyme diacylglycerol O-acyltransferase synthesizes triacylglycerol from diacylglycerol and a fatty acyl-CoA.

## References
PMID 18238778, PMID 21873652, PMID 16214399, PMID 8944226, PMID 24549054, PMID 7772607, PMID 14702039, PMID 17974005